One subsystem of Path2Models BMID000000140858, a genome-scale metabolic model of Schizosaccharomyces pombe (strain 972 / ATCC 24843): 14 reactions and 8 genes.
The model assigns no subsystems; reactions are grouped by the KEGG pathway of their KEGG reaction, so a group may be only a fragment of its pathway. Arrows are two-way because the pipeline did not curate directions.

reaction | equation | compartment | EC | gene rule | PMID
Pyridoxamine-5'-phosphate:oxygen oxidoreductase (deaminating) | H2O + pyridoxamine 5'-phosphate(1-) + dioxygen <-> NH4(+) + pyridoxal 5'-phosphate + hydrogen peroxide | intracellular | 1.4.3.5 | pdx3 | -
Pyridoxamine:oxygen oxidoreductase (deaminating) | H2O + dioxygen + pyridoxaminium(1+) <-> NH4(+) + hydrogen peroxide + pyridoxal | intracellular | 1.4.3.5 | pdx3 | -
ATP:pyridoxal 5'-phosphotransferase | H(+) + pyridoxal 5'-phosphate + ADP <-> ATP + pyridoxal | intracellular | 2.7.1.35 | SPOM_SPAC6F6.11C or SPOM_SPCC18.10 | -
Pyridoxine:NADP+ 4-oxidoreductase | H(+) + pyridoxal + NADPH <-> pyridoxine + NADP(+) | intracellular | 1.1.1.65 | plr1 or pdx3 | -
ATP:pyridoxine 5'-phosphotransferase | H(+) + pyridoxine 5'-phosphate(2-) + ADP <-> ATP + pyridoxine | intracellular | 2.7.1.-, 2.7.1.35 | SPOM_SPAC6F6.11C or SPOM_SPCC18.10 | -
Pyridoxine:oxygen oxidoreductase (deaminating) | dioxygen + pyridoxine <-> hydrogen peroxide + pyridoxal | intracellular | 1.1.3.12, 1.4.3.5 | pdx3 or plr1 | -
pyridoxal-5'-phosphate phosphohydrolase | pyridoxal + phosphate <-> pyridoxal 5'-phosphate + H2O | intracellular | 3.1.3.74 | SPOM_SPAC6F6.11C or SPOM_SPCC18.10 | -
Pyridoxal 5-phosphate synthase | H(+) + pyridoxal 5'-phosphate + 3 H2O + L-glutamate + phosphate <-> D-ribulose 5-phosphate(2-) + L-glutamine zwitterion + D-glyceraldehyde 3-phosphate | intracellular | 4.3.3.6 | sno1 or snz1 | -
Pyridoxine 5-phosphate:oxygen oxidoreductase | dioxygen + pyridoxine 5'-phosphate(2-) <-> pyridoxal 5'-phosphate + hydrogen peroxide | intracellular | 1.4.3.5 | pdx3 | -
pyridoxine-5'-phosphate phosphohydrolase | H2O + pyridoxine 5'-phosphate(2-) <-> pyridoxine + phosphate | intracellular | 3.1.3.74 | SPOM_SPAC6F6.11C or SPOM_SPCC18.10 | -
ATP:pyridoxal 5'-phosphotransferase | H(+) + pyridoxamine 5'-phosphate(1-) + ADP <-> ATP + pyridoxaminium(1+) | intracellular | 2.7.1.35 | SPOM_SPAC6F6.11C or SPOM_SPCC18.10 | -
pyridoxamine-5'-phosphate phosphohydrolase | H2O + pyridoxamine 5'-phosphate(1-) <-> pyridoxaminium(1+) + phosphate | intracellular | 3.1.3.74 | SPOM_SPAC6F6.11C or SPOM_SPCC18.10 | -
O-Phospho-4-hydroxy-L-threonine phospho-lyase (adding water) | H2O + 4-(phosphonooxy)-L-threonine <-> 4-hydroxy-L-threonine + phosphate | intracellular | 4.2.3.1 | SPOM_SPAC9E9.06C | -
O-Phospho-4-hydroxy-L-threonine:2-oxoglutarate aminotransferase | 2-oxoglutarate + 4-(phosphonooxy)-L-threonine <-> (R)-3-hydroxy-2-oxo-4-(phosphonatoooxy)butanoate + L-glutamate | intracellular | 2.6.1.52 | ser1 | -

Genes: sno1, snz1, pdx3, SPOM_SPAC6F6.11C, SPOM_SPCC18.10, SPOM_SPAC9E9.06C, ser1, plr1

Subsystem: Vitamin B6 metabolism